Lactobacillus sp. HMSC056D05 (Tjmoutinho/Lactobacillus): Cysteine and methionine metabolism
Organism: Lactobacillus sp. HMSC056D05
9 reactions and 12 genes.
The model file names no subsystems; reactions are grouped by the subsystem or pathway that their identifiers have in BiGG, VMH, KEGG or MetaCyc, so a group may be only a fragment of its pathway.

1. Methylthioadenosine methylthioribohydrolase (rxn01021_c), EC 3.2.2.16, 3.2.2.9
   H2O + 5-Methylthioadenosine <=> Adenine + 5-Methylthio-D-ribose  (cytosol)
   Genes: 1739473_._3_._peg_._3017 and 1739473_._3_._peg_._3017

2. S-Adenosyl-L-homocysteine homocysteinylribohydrolase (rxn00143_c), EC 3.2.2.9
   H2O + S-Adenosyl-homocysteine <=> Adenine + S-Ribosylhomocysteine  (cytosol)
   Genes: 1739473_._3_._peg_._3017 and 1739473_._3_._peg_._3017

3. 5-Methyltetrahydropteroyltri-L-glutamate:L-homocysteine S-methyltransferase (rxn03052_c), EC 2.1.1.14
   Homocysteine + 5-Methyltetrahydropteroyltri-L-glutamate <=> L-Methionine + Tetrahydropteroyltri-L-glutamate  (cytosol)
   Genes: 1739473_._3_._peg_._1279

4. ATP:L-methionine S-adenosyltransferase (rxn00126_c), EC 2.5.1.6
   H2O + ATP + L-Methionine => Phosphate + PPi + S-Adenosyl-L-methionine + H+  (cytosol)
   Genes: 1739473_._3_._peg_._611

5. 2-keto-4-methylthiobutyrate transamination (rxn05108_c), EC 2.6.1.5, 2.6.1.57
   L-Glutamate + 4-methylthio 2-oxobutyrate <=> 2-Oxoglutarate + L-Methionine  (cytosol)
   Genes: 1739473_._3_._peg_._2679

6. 3-Mercaptolactate:NAD+ oxidoreductase (rxn02228_c), EC 1.1.1.27
   NAD + 3-Mercaptolactate <=> NADH + H+ + Mercaptopyruvate  (cytosol)
   Genes: 1739473_._3_._peg_._1270 or 1739473_._3_._peg_._2383 or 1739473_._3_._peg_._3039 or 1739473_._3_._peg_._691

7. Succinyl-CoA:L-homoserine O-succinyltransferase (rxn01304_c), EC 2.3.1.46
   Succinyl-CoA + L-Homoserine => CoA + O-Succinyl-L-homoserine  (cytosol)
   Genes: 1739473_._3_._peg_._1305

8. O3-acetyl-L-serine:hydrogen-sulfide 2-amino-2-carboxyethyltransferase (rxn00649_c), EC 2.5.1.47, 2.5.1.65
   H2S + O-Acetyl-L-serine => Acetate + L-Cysteine  (cytosol)
   Genes: 1739473_._3_._peg_._1304

9. L-Cysteine hydrogen-sulfide-lyase (deaminating; pyruvate-forming) (rxn00566_c), EC 4.1.99.1, 4.4.1.1, 4.4.1.28
   H2O + L-Cysteine => NH3 + Pyruvate + H+ + H2S  (cytosol)
   Genes: 1739473_._3_._peg_._1301 or 1739473_._3_._peg_._1724